Glycerophospholipid metabolism in Homo sapiens (part 2 of 2)
Subsystem of recon3d_qflux (kemplab/FBA-pipeline), a genome-scale metabolic model of Homo sapiens. It holds 316 reactions and 163 genes.

reaction | equation | compartment | EC | gene rule | PMID
Formation of 2-Linoleoylglycerophosphocholine by Phospholipase A2 | H2O + Phosphatidylcholine => H+ + R Total 2 Position + 2-Linoleoylglycerophosphocholine | cytosol | 3.1.1.4 | (PLA2G4B) or (PLA2G4E) or (PLA2G3) or (PLA2G2A) or (PLA2G4A) or (PLA2G5) or (PLA2G2F) or (PLA2G12A) or (PLA2G6) | -
Formation of 2-Oleoylglycerophosphocholine by Phospholipase A2 | H2O + Phosphatidylcholine => H+ + R Total 2 Position + 2-Oleoylglycerophosphocholine | cytosol | 3.1.1.4 | (PLA2G4B) or (PLA2G4E) or (PLA2G3) or (PLA2G2A) or (PLA2G4A) or (PLA2G5) or (PLA2G2F) or (PLA2G12A) or (PLA2G6) | -
Formation of 2-Palmitoylglycerophosphocholine by Phospholipase A2 | H2O + Phosphatidylcholine => H+ + R Total 2 Position + 2-Palmitoylglycerophosphocholine | cytosol | 3.1.1.4 | (PLA2G4B) or (PLA2G4E) or (PLA2G3) or (PLA2G2A) or (PLA2G4A) or (PLA2G5) or (PLA2G2F) or (PLA2G12A) or (PLA2G6) | -
Formation of 2-Stearoylglycerophosphocholine by Phospholipase A2 | H2O + Phosphatidylcholine => H+ + R Total 2 Position + 2-Stearoylglycerophosphocholine | cytosol | 3.1.1.4 | (PLA2G4B) or (PLA2G4E) or (PLA2G3) or (PLA2G2A) or (PLA2G4A) or (PLA2G5) or (PLA2G2F) or (PLA2G12A) or (PLA2G6) | -
Formation of 1-Pentadecanoylglycerophosphocholine, Sn1-Lpc (15:0) by Phospholipase A2 | H2O + Phosphatidylcholine => H+ + R Total 2 Position + 1-Pentadecanoylglycerophosphocholine, Sn1-Lpc (15:0) | cytosol | 3.1.1.4 | (PLA2G4B) or (PLA2G4E) or (PLA2G3) or (PLA2G2A) or (PLA2G4A) or (PLA2G5) or (PLA2G2F) or (PLA2G12A) or (PLA2G6) | -
Formation of 1-Arachidonoyl-Glycero-3-Phosphocholine by Phospholipase A2 | H2O + Phosphatidylcholine => H+ + R Total 2 Position + 1-Arachidonoyl-Glycero-3-Phosphocholine | cytosol | 3.1.1.4 | (PLA2G4B) or (PLA2G4E) or (PLA2G3) or (PLA2G2A) or (PLA2G4A) or (PLA2G5) or (PLA2G2F) or (PLA2G12A) or (PLA2G6) | -
Formation of 1-Octadeca-Trienoylglycerophosphocholine, Sn1-Lpc (18:3, Delta 9, 12, 15) by Phospholipase A2 | H2O + Phosphatidylcholine => H+ + R Total 2 Position + 1-Octadeca-Trienoylglycerophosphocholine, Sn1-Lpc (18:3, Delta 9, 12, 15) | cytosol | 3.1.1.4 | (PLA2G4B) or (PLA2G4E) or (PLA2G3) or (PLA2G2A) or (PLA2G4A) or (PLA2G5) or (PLA2G2F) or (PLA2G12A) or (PLA2G6) | -
Formation of 1-Octadeca-Trienoylglycerophosphocholine, Sn1-Lpc (18:3, Delta 6, 9, 12) by Phospholipase A2 | H2O + Phosphatidylcholine => H+ + R Total 2 Position + 1-Octadeca-Trienoylglycerophosphocholine, Sn1-Lpc (18:3, Delta 6, 9, 12) | cytosol | 3.1.1.4 | (PLA2G4B) or (PLA2G4E) or (PLA2G3) or (PLA2G2A) or (PLA2G4A) or (PLA2G5) or (PLA2G2F) or (PLA2G12A) or (PLA2G6) | -
Formation of 1-NoNADecanoylglycerophosphocholine, Sn1-Lpc (19:0) by Phospholipase A2 | H2O + Phosphatidylcholine => H+ + R Total 2 Position + 1-Nonadecanoylglycerophosphocholine, Sn1-Lpc (19:0) | cytosol | 3.1.1.4 | (PLA2G4B) or (PLA2G4E) or (PLA2G3) or (PLA2G2A) or (PLA2G4A) or (PLA2G5) or (PLA2G2F) or (PLA2G12A) or (PLA2G6) | -
Formation of 1-Eicosenoylglycerophosphocholine (Delta 11) , Sn1-Lpc (20:1) by Phospholipase A2 | H2O + Phosphatidylcholine => H+ + R Total 2 Position + 1-Eicosenoylglycerophosphocholine (Delta 11) ,Sn1-Lpc (20:1) | cytosol | 3.1.1.4 | (PLA2G4B) or (PLA2G4E) or (PLA2G3) or (PLA2G2A) or (PLA2G4A) or (PLA2G5) or (PLA2G2F) or (PLA2G12A) or (PLA2G6) | -
Formation of 1-Eicosatetraenoylglycerophosphocholine (Delta 8, 11, 14, 17), Sn1-Lpc (20:4) by Phospholipase A2 | H2O + Phosphatidylcholine => H+ + R Total 2 Position + 1-Eicosatetraenoylglycerophosphocholine (Delta 8, 11, 14, 17), Sn1-Lpc (20:4) | cytosol | 3.1.1.4 | (PLA2G4B) or (PLA2G4E) or (PLA2G3) or (PLA2G2A) or (PLA2G4A) or (PLA2G5) or (PLA2G2F) or (PLA2G12A) or (PLA2G6) | -
Formation of 1-Eicosapentenoylglycerophosphocholine (Delta 5, 8, 11, 14, 17), Sn1-Lpc (20:5) by Phospholipase A2 | H2O + Phosphatidylcholine => H+ + R Total 2 Position + 1-Eicosapentenoylglycerophosphocholine (Delta 5, 8, 11, 14, 17), Sn1-Lpc (20:5) | cytosol | 3.1.1.4 | (PLA2G4B) or (PLA2G4E) or (PLA2G3) or (PLA2G2A) or (PLA2G4A) or (PLA2G5) or (PLA2G2F) or (PLA2G12A) or (PLA2G6) | -
Formation of 1-Docosatetraenoylglycerophosphocholine (Delta 7, 10, 13, 16), Sn1-Lpc (22:4) by Phospholipase A2 | H2O + Phosphatidylcholine => H+ + R Total 2 Position + 1-Docosatetraenoylglycerophosphocholine (Delta 7, 10, 13, 16), Sn1-Lpc (22:4) | cytosol | 3.1.1.4 | (PLA2G4B) or (PLA2G4E) or (PLA2G3) or (PLA2G2A) or (PLA2G4A) or (PLA2G5) or (PLA2G2F) or (PLA2G12A) or (PLA2G6) | -
Formation of 1-Docosapentenoylglycerophosphocholine (Delta 7, 10, 13, 16, 19), Sn1-Lpc (22:5)-W3 by Phospholipase A2 | H2O + Phosphatidylcholine => H+ + R Total 2 Position + 1-Docosapentenoylglycerophosphocholine (Delta 7, 10, 13, 16, 19), Sn1-Lpc (22:5)-W3 | cytosol | 3.1.1.4 | (PLA2G4B) or (PLA2G4E) or (PLA2G3) or (PLA2G2A) or (PLA2G4A) or (PLA2G5) or (PLA2G2F) or (PLA2G12A) or (PLA2G6) | -
Formation of 1-Docosapentenoylglycerophosphocholine (Delta 4, 7, 10, 13, 16), Sn1-Lpc (22:5)-W6 by Phospholipase A2 | H2O + Phosphatidylcholine => H+ + R Total 2 Position + 1-Docosapentenoylglycerophosphocholine (Delta 4, 7, 10, 13, 16), Sn1-Lpc (22:5)-W6 | cytosol | 3.1.1.4 | (PLA2G4B) or (PLA2G4E) or (PLA2G3) or (PLA2G2A) or (PLA2G4A) or (PLA2G5) or (PLA2G2F) or (PLA2G12A) or (PLA2G6) | -
Formation of 1-Docosahexenoylglycerophosphocholine (Delta 4, 7, 10, 13, 16, 19), Sn1-Lpc (22:6) by Phospholipase A2 | H2O + Phosphatidylcholine => H+ + R Total 2 Position + 1-Docosahexenoylglycerophosphocholine (Delta 4, 7, 10, 13, 16, 19), Sn1-Lpc (22:6) | cytosol | 3.1.1.4 | (PLA2G4B) or (PLA2G4E) or (PLA2G3) or (PLA2G2A) or (PLA2G4A) or (PLA2G5) or (PLA2G2F) or (PLA2G12A) or (PLA2G6) | -
Formation of 1-Dihomo-Linolenoylglycerophosphocholine (20:3, Delta 8, 11, 14), Lysopc A C20:3 by Phospholipase A2 | H2O + Phosphatidylcholine => H+ + R Total 2 Position + 1-Dihomo-Linolenoylglycerophosphocholine (20:3, Delta 8, 11, 14), Lysopc A C20:3 | cytosol | 3.1.1.4 | (PLA2G4B) or (PLA2G4E) or (PLA2G3) or (PLA2G2A) or (PLA2G4A) or (PLA2G5) or (PLA2G2F) or (PLA2G12A) or (PLA2G6) | -
Formation of 1-Lignocericylglycerophosphocholine (24:0), Lysopc A C24 by Phospholipase A2 | H2O + Phosphatidylcholine => H+ + R Total 2 Position + 1-Lignocericylglycerophosphocholine (24:0), Lysopc A C24 | cytosol | 3.1.1.4 | (PLA2G4B) or (PLA2G4E) or (PLA2G3) or (PLA2G2A) or (PLA2G4A) or (PLA2G5) or (PLA2G2F) or (PLA2G12A) or (PLA2G6) | -
Formation of Lysopc A C26:1 (Delta 5) by Phospholipase A2 | H2O + Phosphatidylcholine => H+ + R Total 2 Position + Lysopc A C26:1 (Delta 5) | cytosol | 3.1.1.4 | (PLA2G4B) or (PLA2G4E) or (PLA2G3) or (PLA2G2A) or (PLA2G4A) or (PLA2G5) or (PLA2G2F) or (PLA2G12A) or (PLA2G6) | -
Formation of Lysopc A C28:1 (Delta 5) by Phospholipase A2 | H2O + Phosphatidylcholine => H+ + R Total 2 Position + Lysopc A C28:1 (Delta 5) | cytosol | 3.1.1.4 | (PLA2G4B) or (PLA2G4E) or (PLA2G3) or (PLA2G2A) or (PLA2G4A) or (PLA2G5) or (PLA2G2F) or (PLA2G12A) or (PLA2G6) | -
Formation of Lysopc A C28:0 by Phospholipase A2 | H2O + Phosphatidylcholine => H+ + R Total 2 Position + Lysopc A C28:0 | cytosol | 3.1.1.4 | (PLA2G4B) or (PLA2G4E) or (PLA2G3) or (PLA2G2A) or (PLA2G4A) or (PLA2G5) or (PLA2G2F) or (PLA2G12A) or (PLA2G6) | -
Formation of 1-Docosahexaenoylglycerophosphocholine by Phospholipase A2 | H2O + Phosphatidylcholine => H+ + R Total 2 Position + 1-Docosahexaenoylglycerophosphocholine | cytosol | 3.1.1.4 | (PLA2G4B) or (PLA2G4E) or (PLA2G3) or (PLA2G2A) or (PLA2G4A) or (PLA2G5) or (PLA2G2F) or (PLA2G12A) or (PLA2G6) | -
Formation of 1-Eicosadienoylglycerophosphocholine (Delta 11, 14) by Phospholipase A2 | H2O + Phosphatidylcholine => H+ + R Total 2 Position + 1-Eicosadienoylglycerophosphocholine (Delta 11,14) | cytosol | 3.1.1.4 | (PLA2G4B) or (PLA2G4E) or (PLA2G3) or (PLA2G2A) or (PLA2G4A) or (PLA2G5) or (PLA2G2F) or (PLA2G12A) or (PLA2G6) | -
Formation of 1-Eicosatrienoylglycerophosphocholine (Delta 11, 14, 17) by Phospholipase A2 | H2O + Phosphatidylcholine => H+ + R Total 2 Position + 1-Eicosatrienoylglycerophosphocholine (Delta 11, 14, 17) | cytosol | 3.1.1.4 | (PLA2G4B) or (PLA2G4E) or (PLA2G3) or (PLA2G2A) or (PLA2G4A) or (PLA2G5) or (PLA2G2F) or (PLA2G12A) or (PLA2G6) | -
Formation of 1-Heptadecanoylglycerophosphocholine by Phospholipase A2 | H2O + Phosphatidylcholine => H+ + R Total 2 Position + 1-Heptadecanoylglycerophosphocholine | cytosol | 3.1.1.4 | (PLA2G4B) or (PLA2G4E) or (PLA2G3) or (PLA2G2A) or (PLA2G4A) or (PLA2G5) or (PLA2G2F) or (PLA2G12A) or (PLA2G6) | -
Formation of 1-Linoleoylglycerophosphocholine (Delta 9, 12) by Phospholipase A2 | H2O + Phosphatidylcholine => H+ + R Total 2 Position + 1-Linoleoylglycerophosphocholine (Delta 9,12) | cytosol | 3.1.1.4 | (PLA2G4B) or (PLA2G4E) or (PLA2G3) or (PLA2G2A) or (PLA2G4A) or (PLA2G5) or (PLA2G2F) or (PLA2G12A) or (PLA2G6) | -
Formation of VLDL | 2 Phosphatidylcholine + 2 Cholesterol + 5 Triglyceride + 0.2 ApoB100 + 0.2 ApoC1 + 0.2 ApoC2 + 0.2 ApoC3 => Very Low Density Lipoprotein | cytosol | - | - | -
Secretion of VLDL | Very Low Density Lipoprotein [cytosol] => Very Low Density Lipoprotein [extracellular space] | several | - | - | -
Degradation of VLDL | 5 H2O + Very Low Density Lipoprotein => 2 Cholesterol + 2 Phosphatidylcholine + 5 R Total + 5 R Total 2 Position + 5 R Total 3 Position + 5 Glycerol + 0.2 ApoB100 + 0.2 ApoC1 + 0.2 ApoC2 + 0.2 ApoC3 | extracellular space | - | - | -
Formation of IDL | 4 Cholesterol + 4 Triglyceride + 0.5 ApoB100 + 0.5 ApoE => Intermediate Density Lipoprotein | extracellular space | - | - | -
Degradation of IDL | 4 H2O + Intermediate Density Lipoprotein => 4 Cholesterol + 4 R Total + 4 R Total 2 Position + 4 R Total 3 Position + 4 Glycerol + 0.5 ApoB100 + 0.5 ApoE | extracellular space | - | - | -
Formation of LDL | 5 Cholesterol + 2 Phosphatidylcholine + Triglyceride + 2 ApoB100 => Low Density Lipoprotein | extracellular space | - | - | -
Degradation of LDL | H2O + Low Density Lipoprotein => 5 Cholesterol + 2 Phosphatidylcholine + R Total + R Total 2 Position + R Total 3 Position + Glycerol + 2 ApoB100 | extracellular space | - | - | -
Formation of HDL | 2 Cholesterol + 2 Phosphatidylcholine + Triglyceride + Apoa1 + ApoC1 + ApoC2 + ApoC3 + ApoE => High Density Lipoprotein | extracellular space | - | - | -
Degradation of HDL | H2O + High Density Lipoprotein => 2 Cholesterol + 2 Phosphatidylcholine + R Total + R Total 2 Position + R Total 3 Position + Glycerol + Apoa1 + ApoC1 + ApoC2 + ApoC3 + ApoE | extracellular space | - | - | -
Phospholipase A2 | H2O + Phosphatidylcholine => H+ + 1-Acyl-Sn-Glycero-3-Phosphocholine + R Total 2 Position | extracellular space | 3.1.1.4 | (PLA2G2D) or (PLA2G2E) or (PLA2G1B) or (PLA2G2A) or (PLA2G5) or (PLA2G2F) or (PLA2G12A) or (PLA2G10) | -
Phospholipase D | H2O + Phosphatidylcholine => H+ + Choline + Phosphatidate-Ld-Pc-Pool | cytosol | 3.1.4.4 | (PLD4) or (PLD6) or (PLD3) or (PLD1) or (PLD2) | -
Phosphatidate Phosphatase | H2O + Phosphatidate-Ld-Pc-Pool => Orthophosphate + 1,2-Diacylglycerol-Ld-Pc-Pool | cytosol | 3.1.3.4 | (PLPP4) or (LPIN1) or (PLPPR2) or (LPIN3) or (PLPPR3) or (PLPP5) or (PLPP1) or (PLPP2) or (PLPP3) or (LPIN2) or (PLPPR4) | -
Diacylglycerol Cholinephosphotransferase | Cytidine-5'-Diphosphatecholine + 1,2-Diacylglycerol-Ld-Pc-Pool => H+ + Cytidine 5'-Monophosphate + Phosphatidylcholine | cytosol | 2.7.8.2 | (CEPT1) or (CHPT1) | -
Phospholipase A2 | H2O + Phosphatidylcholine => 1-Acyl-Sn-Glycero-3-Phosphocholine + Fatty-Acid-Ld-Pc-Pool | cytosol | 3.1.1.4 | (PLA2G4B) or (PLAAT3) or (PLA2G4E) or (PLB1) or (PLA2G4F) or (PLA2G2D) or (PLA2G4D) or (PLA2G2E) or (PLA2G2C) or (PLA2G3) or (PLA2G1B) or (PLA2G2A) or (PLA2G4A) or (PLA2G5) or (PLA2G2F) or (PLA2G12A) or (PLA2G6) or (PLA2G10) or (PLA2G12B) or (PLA2G4C) or (JMJD7-PLA2G4B) | -
Lysophospholipase | H2O + 1-Acyl-Sn-Glycero-3-Phosphocholine => Glycerophosphocholine + Fatty-Acid-Ld-Pc-Pool | cytosol | 3.1.1.5 | (LYPLA1) or (PNPLA6) or (LYPLA2) or (CLC) or (PLB1) or (CLCF1) or (PLA2G15) or (LGALS13) or (ASPG) or (PNPLA7) or (PNPLA8) or (PLA2G4A) | -
Phosphatidylcholine:Sterol O-Acyltransferase | Phosphatidylcholine + Cholesterol => 1-Acyl-Sn-Glycero-3-Phosphocholine + Cholesterol Ester | cytosol | 2.3.1.43 | LCAT | -
Triacylglycerol Lipase | H2O + 1,2-Diacylglycerol-Ld-Pc-Pool => Fatty-Acid-Ld-Pc-Pool + 1-Acylglycerol-Ld-Pc-Pool | cytosol | 3.1.1.3 | (CEL) or (PNLIPRP3) or (AADAC) or (DAGLB) or (LIPC) or (LIPE) or (PNLIP) or (PNLIPRP1) or (PNLIPRP2) or (PNPLA2) or (DAGLA) or (PNPLA3) or (PNPLA4) or (LIPF) or (LIPG) | -
Acylglycerol Kinase | ATP + 1-Acylglycerol-Ld-Pc-Pool => H+ + ADP + 1-Acylglycerol-3P-Ld-Pc-Pool | cytosol | 2.7.1.94 | AGK | -
1-Acylglycerol-3-Phosphate O-Acyltransferase | Acyl Coenzyme A-Ld-Pc-Pool + 1-Acylglycerol-3P-Ld-Pc-Pool => CoA + Phosphatidate-Ld-Pc-Pool | cytosol | 2.3.1.51 | (AGPAT1) or (AGPAT2) or (MBOAT2) or (MBOAT1) or (LCLAT1) or (ABHD5) or (AGPAT5) or (AGPAT3) or (AGPAT4) | -
Acylglycerol Lipase | H2O + 1-Acylglycerol-Ld-Pc-Pool => Glycerol + Fatty-Acid-Ld-Pc-Pool | cytosol | 3.1.1.23 | (MGLL) or (ABHD12) or (ABHD6) | -
Lysophospholipase | H2O + H+ + 1-Acyl-Sn-Glycero-3-Phosphoethanolamine => Fatty-Acid-Ld-Pe-Pool + Sn-Glycerol-3-Pe | cytosol | 3.1.1.5 | (LYPLA1) or (PNPLA6) or (LYPLA2) or (CLC) or (PLB1) or (CLCF1) or (PLA2G15) or (LGALS13) or (ASPG) or (PNPLA7) or (PNPLA8) or (PLA2G4A) | -
Sn-Glycero-3-Phosphoethanolamine Glycerophosphohydrolase | H2O + Sn-Glycerol-3-Pe => H+ + Ethanolamine + Glycerol 3-Phosphate | cytosol | 3.1.4.2 | GPCPD1 | -
Triacylglycerol Lipase | H2O + 1,2-Diacylglycerol-Ld-Pe-Pool => Fatty-Acid-Ld-Pe-Pool + 1-Acylglycerol-Ld-Pe-Pool | cytosol | 3.1.1.3 | (CEL) or (PNLIPRP3) or (AADAC) or (DAGLB) or (LIPC) or (LIPE) or (PNLIP) or (PNLIPRP1) or (PNLIPRP2) or (PNPLA2) or (DAGLA) or (PNPLA3) or (PNPLA4) or (LIPF) or (LIPG) | -
Acylglycerol Kinase | ATP + 1-Acylglycerol-Ld-Pe-Pool => H+ + ADP + 1-Acylglycerol-3P-Ld-Pe-Pool | cytosol | 2.7.1.94 | AGK | -
1-Acylglycerol-3-Phosphate O-Acyltransferase | Acyl Coenzyme A-Ld-Pe-Pool + 1-Acylglycerol-3P-Ld-Pe-Pool => CoA + Phosphatidate-Ld-Pe-Pool | cytosol | 2.3.1.51 | (AGPAT1) or (AGPAT2) or (MBOAT2) or (MBOAT1) or (LCLAT1) or (ABHD5) or (AGPAT5) or (AGPAT3) or (AGPAT4) | -
Acylglycerol Lipase | H2O + 1-Acylglycerol-Ld-Pe-Pool => Glycerol + Fatty-Acid-Ld-Pe-Pool | cytosol | 3.1.1.23 | (MGLL) or (ABHD12) or (ABHD6) | -
Ethanolaminephosphotransferase | Cytidine-5'-Diphosphate-Ethanolamine + 1,2-Diacylglycerol-Ld-Ps-Pool => H+ + Cytidine 5'-Monophosphate + Pe-Ps-Ld-Pool | cytosol | 2.7.8.1 | (CEPT1) or (SELENOI) | -
Phosphatidylserine Decarboxylase | CO2 + Pe-Ps-Ld-Pool => H+ + Phosphatidylserine | cytosol | 4.1.1.65 | PISD | -
Psdm_Hsc | H+ + Phosphatidylserine => CO2 + Phosphatidylethanolamine | cytosol | 3.2.1.18 | - | -
CDPethanolamine:1-Alkyl-2-Acylglycerol Ethanolaminephosphotransferase | 1-Alkyl 2-Acylglycerol + Cytidine-5'-Diphosphate-Ethanolamine => Cytidine 5'-Monophosphate + 1-Alkyl 2-Acylglycerol 3-Phosphoethanolamine | cytosol | 2.7.8.1 | (CEPT1) or (SELENOI) | -
Diacylglycerol Cholinephosphotransferase | Cytidine-5'-Diphosphatecholine + 1,2-Diacylglycerol-Bile-Pc-Pool => Cytidine 5'-Monophosphate + Bile-Pc-Pool | cytosol | 2.7.8.2 | (CEPT1) or (CHPT1) | -
Ethanolamine-Phosphate Phospho-Lyase (Deaminating) | H2O + Ethanolamine Phosphate => Ammonium + Orthophosphate + Acetaldehyde | cytosol | 4.2.3.2 | ETNPPL | -
Sphinganine-1-Phosphate Pamlmitaldehyde-Lyase Sphingolipid Metabolism | Ethanolamine Phosphate + Hexadecanal => (2S,3R)-2-Azaniumyl-3-Hydroxyoctadecyl Phosphate | cytosol | 4.1.2.27 | SGPL1 | -
Phosphatidylinositol 4-Kinase | ATP + 1-Phosphatidyl-1D-Myo-Inositol => H+ + ADP + 1-Phosphatidyl-1D-Myo-Inositol 4-Phosphate | cytosol | 2.7.1.67 | (PI4KA) or (PI4KB) or (PI4K2A) | -
Phosphatidylinositol 4-Phosphate 5-Kinase | ATP + 1-Phosphatidyl-1D-Myo-Inositol 4-Phosphate => H+ + ADP + Phosphatidylinositol 4,5-Bisphosphate | cytosol | 2.7.1.68 | (PIKFYVE) or (PIP5K1C) or (PIP4K2A) or (PIP4K2C) or (PIP5K1A) or (PIP5K1B) or (PIP4K2B) | -
Formation of 1-Palmitoylglycerophosphoinositol by Phospholipase A2 | H2O + 1-Phosphatidyl-1D-Myo-Inositol => H+ + R Total 2 Position + 1-Palmitoylglycerophosphoinositol | cytosol | 3.1.1.4 | (PLA2G4B) or (PLA2G4E) or (PLA2G3) or (PLA2G2A) or (PLA2G4A) or (PLA2G5) or (PLA2G2F) or (PLA2G12A) or (PLA2G6) | -
Formation of 1-Arachidonoylglycerophosphoinositol by Phospholipase A2 | H2O + 1-Phosphatidyl-1D-Myo-Inositol => H+ + R Total 2 Position + 1-Arachidonoylglycerophosphoinositol | cytosol | 3.1.1.4 | (PLA2G4B) or (PLA2G4E) or (PLA2G3) or (PLA2G2A) or (PLA2G4A) or (PLA2G5) or (PLA2G2F) or (PLA2G12A) or (PLA2G6) | -
Acyl Coenzyme A:1-Alkyl-Sn-Glycero-3-Phosphocholine O-Acyltransferase | 1-Alkyl 2-Lysoglycerol 3-Phosphocholine + Acyl Coenzyme A-Ld-Tg2-Pool => CoA + 1-Alkyl 2-Acylglycerol 3-Phosphocholine | cytosol | 2.3.1.23 | (LPCAT3) or (LPCAT4) or (LPCAT2) or (LPCAT1) | -
Phospholipase A2 | H2O + 1-Alkyl 2-Acylglycerol 3-Phosphocholine => 1-Alkyl 2-Lysoglycerol 3-Phosphocholine + Fatty-Acid-Ld-Tg2-Pool | cytosol | 3.1.1.4 | (PLA2G4B) or (PLAAT3) or (PLA2G4E) or (PLB1) or (PLA2G4F) or (PLA2G2D) or (PLA2G4D) or (PLA2G2E) or (PLA2G2C) or (PLA2G3) or (PLA2G1B) or (PLA2G2A) or (PLA2G4A) or (PLA2G5) or (PLA2G2F) or (PLA2G12A) or (PLA2G6) or (PLA2G10) or (PLA2G12B) or (PLA2G4C) or (JMJD7-PLA2G4B) | -
Alcohol Dehydrogenase (NADP+) | H+ + NADPH + O-Alkylglycerone Phosphate => NADP+ + 1-Alkyl-Sn-Glycerol 3-Phosphate | cytosol | 1.1.1.2 | AKR1A1 | -
Alkylglycerone Phosphate Synthase | Acyl-Dihydroxyacetone Phosphate + Hydroxy Alkyl Chain => H+ + 1-Alkyldihydroxyacetone Phosphate + R Total | peroxisome | 2.5.1.26 | AGPS | -
Choline O-Acetyltransferase | Acetyl Coenzyme A + Choline <=> Acetylcholine + CoA | nucleus | 2.3.1.6 | CHAT | -
Diacylglycerol Phosphate Kinase (Homo Sapiens) | ATP + Diglyceride <=> H+ + ADP + Phosphatidate | nucleus | 2.7.1.107 | (DGKZ) or (DGKI) | -
Glycerol Kinase | ATP + Glycerol => H+ + ADP + Glycerol 3-Phosphate | mitochondrion | 2.7.1.30 | (GK) or (GK2) or (GK3) | -
Mitochondrial Glycerol-3-Phosphate-Dehydrogenase | NAD+ + Glycerol 3-Phosphate => H+ + NADH + Dihydroxyacetone Phosphate | mitochondrion | - | - | -
Glycerol-3-Phosphate 1-O-Acyltransferase | Glycerol 3-Phosphate + Acyl Coenzyme A-Cl-Pool => CoA + 1-Acylglycerol-3P-Cl-Pool | mitochondrion | 2.3.1.15 | (GPAT4) or (GPAT2) or (GPAM) or (GPAT3) | -
1-Acylglycerol-3-Phosphate O-Acyltransferase | Acyl Coenzyme A-Cl-Pool + 1-Acylglycerol-3P-Cl-Pool => CoA + Phosphatidate-Cl-Pool | mitochondrion | 2.3.1.51 | (AGPAT1) or (AGPAT2) or (MBOAT2) or (MBOAT1) or (LCLAT1) or (ABHD5) or (AGPAT5) or (AGPAT3) or (AGPAT4) | -
Phosphatidate Cytidylyltransferase | H+ + Cytidine-5'-Triphosphate + Phosphatidate-Cl-Pool => Diphosphate + Cytidine-5'-Diphosphate-Diacylglycerol-Cl-Pool | mitochondrion | 2.7.7.41 | (CDS1) or (CDS2) | -
CDP-Diacylglycerol-Glycerol-3-Phosphate 3-Phosphatidyltransferase | Cytidine-5'-Diphosphate-Diacylglycerol + Glycerol 3-Phosphate => H+ + Cytidine 5'-Monophosphate + Phosphatidyl Glycerol Phosphate | mitochondrion | 2.7.8.5 | PGS1 | -
Transport of Phosphatidyl Glycerol Phosphate, Mitochondrial | H2O + Phosphatidyl Glycerol Phosphate => Orthophosphate + Phosphatidylglycerol | mitochondrion | 3.2.1.18 | - | -
CDP-Diacylglycerol:Phosphatidylglycerol 3-Phosphatidyltransferase | Cytidine-5'-Diphosphate-Diacylglycerol + Phosphatidylglycerol => H+ + Cytidine 5'-Monophosphate + Cardiolipin | mitochondrion | 2.7.8.- | CRLS1 | -
Platelet-Activating Factor Acetylhydrolase | H2O + 1-Alkyl 2-Acteylglycerol 3-Phosphocholine => H+ + Acetate + 1-Alkyl 2-Lysoglycerol 3-Phosphocholine | extracellular space | 3.1.1.47 | PLA2G7 | -
Choline Phosphatase | H2O + Phosphatidylcholine => H+ + Choline + Phosphatidate | Golgi apparatus | 3.1.4.4 | PLD1 | -
Phospholipase D | H2O + Phosphatidylserine <=> H+ + Phosphatidate + L-Serine | Golgi apparatus | 3.1.4.4 | PLD1 | -
Phosphatidylserine Decarboxylase | H+ + Phosphatidylserine => CO2 + Phosphatidylethanolamine | mitochondrion | 4.1.1.65 | PISD | -
Phosphatidylethanolamine N-Methyltransferase | 3 S-Adenosyl-L-Methionine + Phosphatidylethanolamine => 3 H+ + 3 S-Adenosyl-L-Homocysteine + Phosphatidylcholine | mitochondrion | 2.1.1.17 | PEMT | -
Choline Phosphatase | H2O + Phosphatidylcholine => H+ + Phosphatidate + Choline | mitochondrion | 3.1.4.4 | PLD1 | -
Phosphatidate Cytidylyltransferase | H+ + Phosphatidate + Cytidine-5'-Triphosphate => Diphosphate + Cytidine-5'-Diphosphate-Diacylglycerol | mitochondrion | 2.7.7.41 | (CDS1) or (CDS2) | -
Phosphatidylethanolamine N-Methyltransferase | S-Adenosyl-L-Methionine + Phosphatidyl-N-Methylethanolamine => 2 H+ + S-Adenosyl-L-Homocysteine + Phosphatidyl-N-Dimethylethanolamine | cytosol | 2.1.1.17 | - | -
Phosphatidylethanolamine N-Methyltransferase | S-Adenosyl-L-Methionine + Phosphatidyl-N-Dimethylethanolamine => S-Adenosyl-L-Homocysteine + Phosphatidylcholine | cytosol | 2.1.1.17 | - | -
Phosphatidylethanolamine N-Methyltransferase | S-Adenosyl-L-Methionine + Phosphatidyl-N-Methylethanolamine => 2 H+ + S-Adenosyl-L-Homocysteine + Phosphatidyl-N-Dimethylethanolamine | mitochondrion | 2.1.1.17 | PEMT | -
Phosphatidylethanolamine N-Methyltransferase | S-Adenosyl-L-Methionine + Phosphatidyl-N-Dimethylethanolamine => S-Adenosyl-L-Homocysteine + Phosphatidylcholine | mitochondrion | 2.1.1.17 | PEMT | -
Phosphatidylethanolamine N-Methyltransferase | S-Adenosyl-L-Methionine + Phosphatidyl-N-Methylethanolamine => S-Adenosyl-L-Homocysteine + 2 H+ + Phosphatidyl-N-Dimethylethanolamine | endoplasmic reticulum | 2.1.1.17 | PEMT | -
Phosphatidylethanolamine N-Methyltransferase | S-Adenosyl-L-Methionine + Phosphatidyl-N-Dimethylethanolamine => S-Adenosyl-L-Homocysteine + Phosphatidylcholine | endoplasmic reticulum | 2.1.1.17 | PEMT | -
Choline Phosphatase | H2O + Phosphatidylcholine => H+ + Choline + Phosphatidate | endoplasmic reticulum | 3.1.4.4 | PLD1 | -
Phospholipase D | H2O + Phosphatidylserine <=> H+ + Phosphatidate + L-Serine | endoplasmic reticulum | 3.1.4.4 | PLD1 | -
Phospholipase A2 | H2O + Phosphatidylcholine => 1-Acyl-Sn-Glycero-3-Phosphocholine + Fatty-Acid-Ld-Pc-Pool | endoplasmic reticulum | 3.1.1.4 | (PLA2G4B) or (PLAAT3) or (PLA2G4E) or (PLB1) or (PLA2G4F) or (PLA2G2D) or (PLA2G4D) or (PLA2G2E) or (PLA2G2C) or (PLA2G3) or (PLA2G1B) or (PLA2G2A) or (PLA2G4A) or (PLA2G5) or (PLA2G2F) or (PLA2G12A) or (PLA2G6) or (PLA2G10) or (PLA2G12B) or (PLA2G4C) or (JMJD7-PLA2G4B) | -
Alcohol Dehydrogenase (NADP+) | NADPH + 1-Acylglycerone 3-Phosphate => H+ + NADP+ + Lysophosphatidic Acid | cytosol | 1.1.1.2 | AKR1A1 | -
1-Acylglycerol-3-Phosphate O-Acyltransferase 1 (C16:0) | Lysophosphatidic Acid + Palmitoyl Coenzyme A (N-C16:0 Coenzyme A) => CoA + Phosphatidate | cytosol | - | - | -
1-Acylglycerol-3-Phosphate O-Acyltransferase 1 (C18:1) | Lysophosphatidic Acid + Octadecenoyl Coenzyme A (N-C18:1 Coenzyme A) => CoA + Phosphatidate | cytosol | - | - | -
1-Acylglycerol-3-Phosphate O-Acyltransferase 1 (C18:2) | Lysophosphatidic Acid + Linoleic Coenzyme A => CoA + Phosphatidate | cytosol | - | - | -
Diacylglycerol Cholinephosphotransferase | Cytidine-5'-Diphosphate-Ethanolamine + 1,2-Diacyl-Sn-Glycerol (Didodecanoyl, N-C12:0) => H+ + Cytidine 5'-Monophosphate + Phosphatidylethanolamine | extracellular space | 2.7.8.2 | - | -
Diacylglycerol Cholinephosphotransferase | Cytidine-5'-Diphosphate-Ethanolamine + 1,2-Diacyl-Sn-Glycerol (Didodecanoyl, N-C12:0) => H+ + Cytidine 5'-Monophosphate + Phosphatidylethanolamine | Golgi apparatus | 2.7.8.2 | CHPT1 | -
Diacylglycerol Cholinephosphotransferase | Cytidine-5'-Diphosphate-Ethanolamine + 1,2-Diacyl-Sn-Glycerol (Didodecanoyl, N-C12:0) => H+ + Cytidine 5'-Monophosphate + Phosphatidylethanolamine | mitochondrion | 2.7.8.2 | - | -
Diacylglycerol Cholinephosphotransferase | Cytidine-5'-Diphosphate-Ethanolamine + 1,2-Diacyl-Sn-Glycerol (Didodecanoyl, N-C12:0) => H+ + Cytidine 5'-Monophosphate + Phosphatidylethanolamine | nucleus | 2.7.8.2 | CEPT1 | -
Diacylglycerol Cholinephosphotransferase | Cytidine-5'-Diphosphate-Ethanolamine + 1,2-Diacyl-Sn-Glycerol (Didodecanoyl, N-C12:0) => H+ + Phosphatidylethanolamine + Cytidine 5'-Monophosphate | endoplasmic reticulum | 2.7.8.2 | (CEPT1) or (SELENOI) | -
Phosphatidylethanolamine N-Methyltransferase | 3 S-Adenosyl-L-Methionine + Phosphatidylethanolamine => 3 S-Adenosyl-L-Homocysteine + 3 H+ + Phosphatidylcholine | endoplasmic reticulum | 2.1.1.17 | PEMT | -
Lipase, Extracellular, Formation of 1-Linoleoylglycerol | H2O + Diglyceride => H+ + R Total + 1-Linoleoylglycerol | extracellular space | 3.1.1.3 | (CEL) or (LPL) | -
Lipase, Extracellular, Formation of 1-Oleoylglycerol | H2O + Diglyceride => H+ + R Total + 1-Oleoylglycerol | extracellular space | 3.1.1.3 | (CEL) or (LPL) | -
Lipase, Extracellular, Formation of 1-Palmitoylglycerol | H2O + Diglyceride => H+ + R Total + 1-Palmitoylglycerol | extracellular space | 3.1.1.3 | (CEL) or (LPL) | -
Lipase, Extracellular, Formation of 1-Stearoylglycerol | H2O + Diglyceride => H+ + R Total + 1-Stearoylglycerol | extracellular space | 3.1.1.3 | (CEL) or (LPL) | -
Lipase, Extracellular, Formation of 1-Linoleoylglycerol | H2O + Diglyceride => H+ + R Total + 1-Arachidonoyl Glycerol | extracellular space | 3.1.1.3 | (CEL) or (LPL) | -
Formation of O-Arachidonoyl Ethanolamine | H2O + 1-Arachidonoyl-Sn-Glycero-3-Phosphoethanolamine => H+ + Phosphatidate + O-Arachidonoyl Ethanolamine | extracellular space | 3.1.2.2 | (PLD1) or (PLD2) | -
Formation of C12:0-Ethanolamide | H2O + 1-Didecanoylglycerophosphoethanolamine (C12:0 Pe) => Phosphatidate + C12:0-Ethanolamide, Didecanoyl Ethanolamide | extracellular space | - | (PLD1) or (PLD2) | -
Formation of Dihomo-Gamma-Linolenoyl Ethanolamide | H2O + 1-Dihomo-Linolenoylglycerophosphoethanolamine (20:3, Delta 8, 11, 14) => Phosphatidate + Dihomo-Gamma-Linolenoyl Ethanolamide | extracellular space | - | (PLD1) or (PLD2) | -
Formation of Docosahexaenoyl Ethanolamide | H2O + 1-Docosahexenoylglyceroethanolamine (Delta 4, 7, 10, 13, 16, 19), Lpe (22:6) => Phosphatidate + Docosahexaenoyl Ethanolamide | extracellular space | - | (PLD1) or (PLD2) | -
Formation of Docosatetraenoyl Ethanolamide (22:4, Delta 7, 10, 13, 16) | H2O + 1-Docosatetraenoyglycerophosphoethanolamine (22:4, Delta 7, 10, 13, 16) => Phosphatidate + Docosatetraenoyl Ethanolamide (22:4, Delta 7, 10, 13, 16) | extracellular space | - | (PLD1) or (PLD2) | -
Formation of Heptadecanoyl Thanolamide (C17:0) | H2O + 1-Pentadecanoylglycerophosphoethanolamine (C15:0 Pe) => Phosphatidate + Heptadecanoyl Thanolamide (C17:0) | extracellular space | - | (PLD1) or (PLD2) | -
Formation of C16:1-Ethanolamide | H2O + 1-Hexadecenoylglycerophosphoethanolamine (C16:1 Pe, Delta 9) => Phosphatidate + Hexadecenoyl Ethanolamide, C16:1-Ethanolamide (Delta 9) | extracellular space | - | (PLD1) or (PLD2) | -
Formation of Oleoyl Ethanolamide | H2O + 1-Oleoylglycerophosphoethanolamine (Delta 9) => Phosphatidate + Oleoyl Ethanolamide | extracellular space | - | (PLD1) or (PLD2) | -
Formation of Linoleoyl Ethanolamide | H2O + 1-Linoleoylglycerophosphoethanolamine (Delta 9,12) => Phosphatidate + Linoleoyl Ethanolamide | extracellular space | - | (PLD1) or (PLD2) | -
Formation of Pentadecanoyl Thanolamide (C15:0) | H2O + 1-Pentadecanoylglycerophosphoethanolamine (C15:0 Pe) => Phosphatidate + Pentadecanoyl Thanolamide (C15:0) | extracellular space | - | (PLD1) or (PLD2) | -
Formation of Palmitoylethanolamide | H2O + 1-Palmitoylglycerophosphoethanolamine => Phosphatidate + Palmitoylethanolamide | extracellular space | - | (PLD1) or (PLD2) | -
Formation of Stearoyl Ethanolamide | H2O + 1-Stearoylglycerophosphoethanolamine => Phosphatidate + Stearoyl Ethanolamide | extracellular space | - | (PLD1) or (PLD2) | -
Formation of C14:0-Ethanolamide | H2O + 1-Didecanoylglycerophosphoethanolamine (C12:0 Pe) => Phosphatidate + C14:0-Ethanolamide, Tetradecanoyl Ethanolamide | extracellular space | - | (PLD1) or (PLD2) | -
Formation of C13:0-Ethanolamide | H2O + 1-Tridecanoylglycerophosphoethanolamine (C13:0 Pe) => Phosphatidate + Tridecanoyl Thanolamide (C13:0) | extracellular space | - | (PLD1) or (PLD2) | -
Formation of Chylomicron | Triglyceride + Apoa1 + ApoB100 + ApoC1 + ApoC2 + ApoC3 + ApoE => Chylomicron Lipoprotein | cytosol | - | - | -
Secretion of Chylomicron | Chylomicron Lipoprotein [cytosol] => Chylomicron Lipoprotein [extracellular space] | several | - | - | -
Degradation of Chylomicron | H2O + Chylomicron Lipoprotein => R Total + R Total 2 Position + R Total 3 Position + Glycerol + Apoa1 + ApoB100 + ApoC1 + ApoC2 + ApoC3 + ApoE | extracellular space | - | - | -
Lipoprotein Lipase | Chylomicron => 77243 Tags-Chylomicron-Pool + Chylomicron-Remnant | extracellular space | 3.1.1.34, 3.1.1.23 | (MGLL) or (ABHD12) or (HSPG2) or (GPIHBP1) or (LPL) or (ABHD6) or (SDC1) | -
Lipoprotein Lipase | H2O + Tags-Chylomicron-Pool => 1,2-Diacylglycerol-Chylomicron-Pool + Fatty-Acid-Chylomicron-Pool | extracellular space | 3.1.1.34 | LPL | -
Triacylglycerol Lipase | H2O + 1,2-Diacylglycerol-Chylomicron-Pool => Fatty-Acid-Chylomicron-Pool + Monoacylglycerol-Chylomicron-Pool | extracellular space | 3.1.1.3 | (CEL) or (PNLIPRP3) or (AADAC) or (DAGLB) or (LIPC) or (LIPE) or (PNLIP) or (PNLIPRP1) or (PNLIPRP2) or (PNPLA2) or (DAGLA) or (PNPLA3) or (PNPLA4) or (LIPF) or (LIPG) | -
Acylglycerol Lipase | H2O + Monoacylglycerol-Chylomicron-Pool => Glycerol + Fatty-Acid-Ld-Tg1-Pool | cytosol | 3.1.1.23 | (MGLL) or (ABHD12) or (ABHD6) | -
1-Acylglycerol-3-Phosphate O-Acyltransferase | Acyl Coenzyme A-Bile-Pc-Pool + 1-Acylglycerol-3P-Bile-Pc-Pool => CoA + Phosphatidate-Bile-Pc-Pool | cytosol | 2.3.1.51 | (AGPAT1) or (AGPAT2) or (MBOAT2) or (MBOAT1) or (LCLAT1) or (ABHD5) or (AGPAT5) or (AGPAT3) or (AGPAT4) | -
Phosphatidate Phosphatase | H2O + Phosphatidate-Bile-Pc-Pool => Orthophosphate + 1,2-Diacylglycerol-Bile-Pc-Pool | cytosol | 3.1.3.4 | (PLPP4) or (LPIN1) or (PLPPR2) or (LPIN3) or (PLPPR3) or (PLPP5) or (PLPP1) or (PLPP2) or (PLPP3) or (LPIN2) or (PLPPR4) | -
CDP-Diacylglycerol-Inositol 3-Phosphatidyltransferase | Myo-Inositol + Cytidine-5'-Diphosphate-Diacylglycerol => H+ + 1-Phosphatidyl-1D-Myo-Inositol + Cytidine 5'-Monophosphate | endoplasmic reticulum | 2.7.8.11 | CDIPT | -
Formate Dehydrogenase | 2 H+ + Palmitoyl Coenzyme A (N-C16:0 Coenzyme A) + 2 NADPH => CoA + 2 NADP+ + Hexadecanol | peroxisome | 1.2.1.2 | (FAR2) or (FAR1) | -
Glycerone-Phosphate O-Acyltransferase | Hexadecanol + 1-Palmitoyl-Dihydroxyacetone-Phosphate => H+ + Hexadecanoate (N-C16:0) + 1-(1Z-Hexadecenyl)-Glycero-3-Phosphate | peroxisome | 2.3.1.42 | GNPAT | -
1-Acyl-Glycerone-3-Phosphate:Long-Chain-Alcohol O-3-Phospho-2-Oxopropanyltransferase | Acyl-Dihydroxyacetone Phosphate + Hexadecanol => Hexadecanoate (N-C16:0) + O-Alkylglycerone Phosphate | peroxisome | 2.5.1.26 | AGPS | -
Glycerone-Phosphate O-Acyltransferase | Palmitoyl Coenzyme A (N-C16:0 Coenzyme A) + Dihydroxyacetone Phosphate => CoA + 1-Palmitoyl-Dihydroxyacetone-Phosphate | peroxisome | 2.3.1.42 | GNPAT | -
Glycerone-Phosphate O-Acyltransferase | H+ + NADPH + 1-(1Z-Hexadecenyl)-Glycero-3-Phosphate => NADP+ + 1-Hexadecyl-Glycero-3-Phosphate | cytosol | 2.3.1.42 | GNPAT | -
Phospholipase A2 | H2O + Phosphatidylcholine => 1-Acyl-Sn-Glycero-3-Phosphocholine + Fatty-Acid-Ld-Pc-Pool | lysosome | 3.1.1.4 | (PLA2G4B) or (PLAAT3) or (PLA2G4E) or (PLB1) or (PLA2G4F) or (PLA2G2D) or (PLA2G4D) or (PLA2G2E) or (PLA2G2C) or (PLA2G3) or (PLA2G1B) or (PLA2G2A) or (PLA2G4A) or (PLA2G5) or (PLA2G2F) or (PLA2G12A) or (PLA2G6) or (PLA2G10) or (PLA2G12B) or (PLA2G4C) or (JMJD7-PLA2G4B) | -
Acyl Coenzyme A:1-Alkenylglycerophosphoethanolamine O-Acyltransferase | Acyl Coenzyme A-Ld-Tg2-Pool + 1-(1-Alkenyl)-Sn-Glycero-3-Phosphoethanolamine => CoA + 1-Alkenyl 2-Acylglycerol 3-Phosphoethanolamine Plasmalogen | cytosol | 2.3.1.23 | (LPCAT3) or (LPCAT4) or (LPCAT2) or (LPCAT1) | -
Lysoplasmalogen Ethanolamine Phosphohydrolase | H2O + 1-(1-Alkenyl)-Sn-Glycero-3-Phosphoethanolamine => H+ + Ethanolamine Phosphate + 1-(1-Alkenyl)-Sn-Glycerol | cytosol | 3.1.4.38 | ENPP6 | -
1- (1-Alkenyl)-Sn-Glycero-3-Phosphoethanolamine Ethanolaminehydrolase | H2O + H+ + 1-(1-Alkenyl)-Sn-Glycero-3-Phosphoethanolamine => Ethanolamine + 1-(1-Alkenyl)-Sn-Glycero-3-Phosphate | cytosol | 3.1.4.39 | ENPP2 | -
ATP:Glycerone Phosphotransferase | ATP + Glycerone => H+ + ADP + Dihydroxyacetone Phosphate | extracellular space | 2.7.1.29 | TKFC | -
1-Acylglycerol-3-Phosphate O-Acyltransferase | Acyl Coenzyme A-Ld-Ps-Pool + 1-Acylglycerol-3P-Ld-Ps-Pool => CoA + Phosphatidate-Ld-Ps-Pool | cytosol | 2.3.1.51 | (AGPAT1) or (AGPAT2) or (MBOAT2) or (MBOAT1) or (LCLAT1) or (ABHD5) or (AGPAT5) or (AGPAT3) or (AGPAT4) | -
Phosphatidate Phosphatase | H2O + Phosphatidate-Ld-Ps-Pool => Orthophosphate + 1,2-Diacylglycerol-Ld-Ps-Pool | cytosol | 3.1.3.4 | (PLPP4) or (LPIN1) or (PLPPR2) or (LPIN3) or (PLPPR3) or (PLPP5) or (PLPP1) or (PLPP2) or (PLPP3) or (LPIN2) or (PLPPR4) | -
Triacylglycerol Lipase | H2O + 1,2-Diacylglycerol-Ld-Ps-Pool => 1-Acylglycerol-Ld-Ps-Pool + Fatty-Acid-Ld-Ps-Pool | cytosol | 3.1.1.3 | (CEL) or (PNLIPRP3) or (AADAC) or (DAGLB) or (LIPC) or (LIPE) or (PNLIP) or (PNLIPRP1) or (PNLIPRP2) or (PNPLA2) or (DAGLA) or (PNPLA3) or (PNPLA4) or (LIPF) or (LIPG) | -
Acylglycerol Kinase | ATP + 1-Acylglycerol-Ld-Ps-Pool => H+ + ADP + 1-Acylglycerol-3P-Ld-Ps-Pool | cytosol | 2.7.1.94 | AGK | -
Acylglycerol Lipase | H2O + 1-Acylglycerol-Ld-Ps-Pool => Glycerol + Fatty-Acid-Ld-Ps-Pool | cytosol | 3.1.1.23 | (MGLL) or (ABHD12) or (ABHD6) | -
1-Acylglycerol-3-Phosphate O-Acyltransferase | Acyl Coenzyme A-Ld-Sm-Pool + 1-Acylglycerol-3P-Ld-Sm-Pool => CoA + Phosphatidate-Ld-Sm-Pool | cytosol | 2.3.1.51 | (AGPAT1) or (AGPAT2) or (MBOAT2) or (MBOAT1) or (LCLAT1) or (ABHD5) or (AGPAT5) or (AGPAT3) or (AGPAT4) | -
Phosphatidate Phosphatase | H2O + Phosphatidate-Ld-Sm-Pool => Orthophosphate + 1,2-Diacylglycerol-Ld-Sm-Pool | cytosol | 3.1.3.4 | (PLPP4) or (LPIN1) or (PLPPR2) or (LPIN3) or (PLPPR3) or (PLPP5) or (PLPP1) or (PLPP2) or (PLPP3) or (LPIN2) or (PLPPR4) | -
Triacylglycerol Lipase | H2O + 1,2-Diacylglycerol-Ld-Sm-Pool => 1-Acylglycerol-Ld-Sm-Pool + Fatty-Acid-Ld-Sm-Pool | cytosol | 3.1.1.3 | (CEL) or (PNLIPRP3) or (AADAC) or (DAGLB) or (LIPC) or (LIPE) or (PNLIP) or (PNLIPRP1) or (PNLIPRP2) or (PNPLA2) or (DAGLA) or (PNPLA3) or (PNPLA4) or (LIPF) or (LIPG) | -
Acylglycerol Kinase | ATP + 1-Acylglycerol-Ld-Sm-Pool => H+ + ADP + 1-Acylglycerol-3P-Ld-Sm-Pool | cytosol | 2.7.1.94 | AGK | -
Acylglycerol Lipase | H2O + 1-Acylglycerol-Ld-Sm-Pool => Glycerol + Fatty-Acid-Ld-Sm-Pool | cytosol | 3.1.1.23 | (MGLL) or (ABHD12) or (ABHD6) | -